One subsystem of SRR22360833_bin.13 (ParkinsonLab/Chicken_microbiome), a genome-scale metabolic model of an organism or community that the file does not name: 4 reactions and 3 genes.

reaction | equation | compartment | EC | gene rule | PMID
Ethanol:NADP+ oxidoreductase | NADP + Ethanol <-> H+ + Acetaldehyde + NADPH | cytosol | 1.1.1.2 | k141_166830_1403_351 or k141_52591_953_3 | -
Glycerol:NADP+ oxidoreductase | NADP + Glycerol <-> H+ + NADPH + D-Glyceraldehyde | cytosol | 1.1.1.2 | k141_151950_474_1061 or k141_166830_1403_351 or k141_52591_953_3 | -
indole-3-ethanol:NADP+ oxidoreductase | NADP + Tryptophol <-> H+ + NADPH + Indoleacetaldehyde | cytosol | 1.1.1.2 | k141_166830_1403_351 or k141_52591_953_3 | -
6-Hydroxyhexanoate:NADP+ oxidoreductase | NADP + 6-Hydroxyhexanoate <-> H+ + NADPH + 6-Oxohexanoate | cytosol | 1.1.1.2 | k141_166830_1403_351 or k141_52591_953_3 | -

Genes: k141_166830_1403_351, k141_52591_953_3, k141_151950_474_1061

Subsystem: erythritol biosynthesis I